Chlorocyclohexane and chlorobenzene degradation in an organism or community that the file does not name
Subsystem of 645463.109.PATRIC.KEGGprot.bhi (csbl/cdifficile_diet_interactions), a genome-scale metabolic model of an organism or community that the file does not name. It holds 7 reactions and 4 genes.
The model file names no subsystems; reactions are grouped by the subsystem or pathway that their identifiers have in BiGG, VMH, KEGG or MetaCyc, so a group may be only a fragment of its pathway.
Gene identifiers with a prefix, such as pdx:Psed_0821, appear to be sequence matches in KEGG and can belong to other species.

- 3-Chloro-cis,cis-muconate + H+ <-> Protoanemonin + Cl- + CO2 in the cytosol. rxn03691 (EC 5.5.1.1), encoded by pdx:Psed_0821.
- H2O + Chloroacetic acid <-> H+ + Cl- + Glycolate in the cytosol. Chloroacetic acid halidohydrolase (EC 3.8.1.2, 3.8.1.3), encoded by cdc:CD196_1657.
- H2O + Protoanemonin <-> cis-Acetylacrylate + H+ in the cytosol. Protoanemonin lactonohydrolase (EC 3.1.1.45), encoded by pla:Plav_2252 or mgy:MGMSRv2__3679.
- trans-4-Carboxymethylenebut-2-en-4-olide + H2O <-> Maleylacetate + H+ in the cytosol. 4-carboxymethylenebut-2-en-4-olide lactonohydrolase (EC 3.1.1.45), encoded by pla:Plav_2252 or mgy:MGMSRv2__3679.
- 4-Carboxymethylenebut-2-en-4-olide + H2O <-> H+ + Maleylacetate in the cytosol. 4-Carboxymethylenebut-2-en-4-olide lactonohydrolase (EC 3.1.1.45), encoded by pla:Plav_2252 or mgy:MGMSRv2__3679.
- 2,5-Dichloro-carboxymethylenebut-2-en-4-olide + H2O -> 2,5-Dichloro-4-oxohex-2-enedioate + H+ in the cytosol. 4-carboxymethylenebut-2-en-4-olide lactonohydrolase (EC 3.1.1.45), encoded by pla:Plav_2252 or mgy:MGMSRv2__3679.
- 2,3,5-Trichlorodienelactone + H2O -> 2,3,5-Trichloromaleylacetate + H+ in the cytosol. 2,3,5-trichlorodienelactone lactonohydrolase (EC 3.1.1.45), encoded by pla:Plav_2252 or mgy:MGMSRv2__3679.